Cardiolipin Biosynthesis CL(i-13:0/a-13:0/i-19:0/18:2(9Z,11Z)) (SMP0055497, PW056414)

Organism: Homo sapiens
Category: Disease

Summary:
Cardiolipin (CL) is an important component of the inner mitochondrial membrane where it constitutes about 20% of the total lipid composition. It is essential for the optimal function of numerous enzymes that are involved in mitochondrial energy metabolism. (Wikipedia) Cardiolipin biosynthesis occurs mainly in the mitochondria, but there also exists an alternative synthesis route for CDP-diacylglycerol that takes place in the endoplasmic reticulum. This second route may supplement this pathway. All membrane-localized enzymes are coloured dark green in the image. First, dihydroxyacetone phosphate (or glycerone phosphate) from glycolysis is used by the cytosolic enzyme glycerol-3-phosphate dehydrogenase [NAD(+)] to synthesize sn-glycerol 3-phosphate. Second, the mitochondrial outer membrane enzyme glycerol-3-phosphate acyltransferase esterifies an acyl-group to the sn-1 position of sn-glycerol 3-phosphate to form 1-acyl-sn-glycerol 3-phosphate (lysophosphatidic acid or LPA). Third, the enzyme 1-acyl-sn-glycerol-3-phosphate acyltransferase converts LPA into phosphatidic acid (PA or 1,2-diacyl-sn-glycerol 3-phosphate) by esterifying an acyl-group to the sn-2 position of the glycerol backbone. PA is then transferred to the inner mitochondrial membrane to continue cardiolipin synthesis. Fourth, magnesium-dependent phosphatidate cytidylyltransferase catalyzes the conversion of PA into CDP-diacylglycerol. Fifth, CDP-diacylglycerol--glycerol-3-phosphate 3-phosphatidyltransferase synthesizes phosphatidylglycerophosphate (PGP). Sixth, phosphatidylglycerophosphatase and protein-tyrosine phosphatase dephosphorylates PGP to form phosphatidylglycerol (PG). Last, cardiolipin synthase catalyzes the synthesis of cardiolipin by transferring a phosphatidyl group from a second CDP-diacylglycerol to PG. It requires a divalent metal cation cofactor. Newly synthesized cardiolipins undergo remodeling, a process carried out by the enzyme tafazzin. A mutated tafazzin gene disrupts this post-synthetic remodeling and causes Barth syndrome (BTHS), an X-linked human disease (PMID: 16973164). BTHS patients seem to lack acyl specificity and consequently, many potential cardiolipin species can exist (PMID: 16226238).

Proteins:
Phosphatidate cytidylyltransferase 2 (CDS2, O95674); Cardiolipin synthase (CRLS1, Q9UJA2); CDP-diacylglycerol--glycerol-3-phosphate 3-phosphatidyltransferase, mitochondrial (PGS1, Q32NB8); Glycerol-3-phosphate acyltransferase 1, mitochondrial (GPAM, Q9HCL2); Glycerol-3-phosphate dehydrogenase [NAD(+)], cytoplasmic (GPD1, P21695); Phosphatidylglycerophosphatase and protein-tyrosine phosphatase 1 (PTPMT1, Q8WUK0); 1-acyl-sn-glycerol-3-phosphate acyltransferase epsilon (AGPAT5, Q9NUQ2)

Metabolites:
Anteisotridecanoyl-CoA; CDP-DG(i-13:0/a-13:0); CDP-DG(i-19:0/18:2(9Z,11Z)); CL(i-13:0/a-13:0/i-19:0/18:2(9Z,11Z)); Coenzyme A; Cytidine monophosphate; Cytidine triphosphate; Dihydroxyacetone phosphate; Glycerol 3-phosphate; Hydrogen Ion; Isotridecanoyl-CoA; LPA(i-13:0/0:0); NAD; NADH; PA(i-13:0/a-13:0); PG(i-13:0/a-13:0); PGP(i-13:0/a-13:0); Phosphate; Pyrophosphate; Water

Reactions:
1. NADH + Dihydroxyacetone phosphate + Hydrogen Ion => NAD + Glycerol 3-phosphate; enzyme: Glycerol-3-phosphate dehydrogenase [NAD(+)], cytoplasmic (GPD1)
2. Isotridecanoyl-CoA + Glycerol 3-phosphate => Coenzyme A + LPA(i-13:0/0:0); enzyme: Glycerol-3-phosphate acyltransferase 1, mitochondrial (GPAM)
3. Anteisotridecanoyl-CoA + LPA(i-13:0/0:0) => Coenzyme A + PA(i-13:0/a-13:0); enzyme: 1-acyl-sn-glycerol-3-phosphate acyltransferase epsilon (AGPAT5)
4. Cytidine triphosphate + PA(i-13:0/a-13:0) => CDP-DG(i-13:0/a-13:0) + Pyrophosphate; enzyme: Phosphatidate cytidylyltransferase 2 (CDS2); EC 2.7.7.41
5. CDP-DG(i-13:0/a-13:0) + Glycerol 3-phosphate => Cytidine monophosphate + PGP(i-13:0/a-13:0); enzyme: CDP-diacylglycerol--glycerol-3-phosphate 3-phosphatidyltransferase, mitochondrial (PGS1); EC 2.7.8.5
6. PGP(i-13:0/a-13:0) + Water => PG(i-13:0/a-13:0) + Phosphate; enzyme: Phosphatidylglycerophosphatase and protein-tyrosine phosphatase 1 (PTPMT1)
7. CDP-DG(i-19:0/18:2(9Z,11Z)) + PG(i-13:0/a-13:0) => Cytidine monophosphate + CL(i-13:0/a-13:0/i-19:0/18:2(9Z,11Z)); enzyme: Cardiolipin synthase (CRLS1)

Linked pathways:
Glycolysis via Dihydroxyacetone phosphate

References:
PMID 16678169, PMID 21173190, PMID 22409430, PMID 18238778, PMID 16460752, PMID 24549054, PMID 7772607, PMID 14702039, PMID 17974005